Fatty acid metabolism - Sphingomonas sp. NIC1
KEGG pathway snj01212
Organism: Sphingomonas sp. NIC1 (Prokaryotes > Bacteria > Alphaproteobacteria > Sphingomonas)
The steps and any description are KEGG's general ones. This genome's genes are matched to them by orthology.
Class: Pathway map

Fatty acid biosynthesis, elongation (module M00083, complete in this genome)
1. Acetyl-[acyl-carrier protein] + Malonyl-[acyl-carrier protein] => Acetoacetyl-[acp]. Acetyl-[acyl-carrier protein] + Malonyl-[acyl-carrier protein] <=> Acetoacetyl-[acp] + CO2 + Acyl-carrier protein (R04355, EC 2.3.1.179). Catalysed by 3-oxoacyl-[acyl-carrier-protein] synthase II: A7E77_00515.
2. Acetoacetyl-[acp] => (3R)-3-Hydroxybutanoyl-[acyl-carrier protein]. (3R)-3-Hydroxybutanoyl-[acyl-carrier protein] + NADP+ <=> Acetoacetyl-[acp] + NADPH + H+ (R04533, EC 1.1.1.100). Catalysed by 3-oxoacyl-[acyl-carrier protein] reductase: A7E77_00525, A7E77_03830, A7E77_10940, A7E77_13700.
3. (3R)-3-Hydroxybutanoyl-[acyl-carrier protein] => But-2-enoyl-[acyl-carrier protein]. (3R)-3-Hydroxybutanoyl-[acyl-carrier protein] <=> But-2-enoyl-[acyl-carrier protein] + H2O (R04428, EC 4.2.1.59). Catalysed by 3-hydroxyacyl-[acyl-carrier-protein] dehydratase: A7E77_13515.
4. But-2-enoyl-[acyl-carrier protein] => Butyryl-[acp]. Butyryl-[acp] + NAD+ <=> But-2-enoyl-[acyl-carrier protein] + NADH + H+ (R04429, EC 1.3.1.9). Catalysed by enoyl-[acyl-carrier protein] reductase I: A7E77_04795; enoyl-[acyl-carrier protein] reductase II: A7E77_08030. Alternatively: Butyryl-[acp] + NADP+ <=> But-2-enoyl-[acyl-carrier protein] + NADPH + H+ (R04430, EC 1.3.1.10). Catalysed by enoyl-[acyl-carrier protein] reductase I: A7E77_04795.
5. Butyryl-[acp] + Malonyl-[acyl-carrier protein] => 3-Oxohexanoyl-[acp]. Butyryl-[acp] + Malonyl-[acyl-carrier protein] <=> 3-Oxohexanoyl-[acp] + CO2 + Acyl-carrier protein (R04952, EC 2.3.1.179). Catalysed by 3-oxoacyl-[acyl-carrier-protein] synthase II: A7E77_00515.
6. 3-Oxohexanoyl-[acp] => (3R)-3-Hydroxyhexanoyl-[acyl-carrier protein]. (3R)-3-Hydroxyhexanoyl-[acyl-carrier protein] + NADP+ <=> 3-Oxohexanoyl-[acp] + NADPH + H+ (R04953, EC 1.1.1.100). Catalysed by 3-oxoacyl-[acyl-carrier protein] reductase: A7E77_00525, A7E77_03830, A7E77_10940, A7E77_13700.
7. (3R)-3-Hydroxyhexanoyl-[acyl-carrier protein] => trans-Hex-2-enoyl-[acp]. (3R)-3-Hydroxyhexanoyl-[acyl-carrier protein] <=> trans-Hex-2-enoyl-[acp] + H2O (R04954, EC 4.2.1.59). Catalysed by 3-hydroxyacyl-[acyl-carrier-protein] dehydratase: A7E77_13515.
8. trans-Hex-2-enoyl-[acp] => Hexanoyl-[acp]. Hexanoyl-[acp] + NAD+ <=> trans-Hex-2-enoyl-[acp] + NADH + H+ (R04955, EC 1.3.1.9). Catalysed by enoyl-[acyl-carrier protein] reductase I: A7E77_04795; enoyl-[acyl-carrier protein] reductase II: A7E77_08030. Alternatively: Hexanoyl-[acp] + NADP+ <=> trans-Hex-2-enoyl-[acp] + NADPH + H+ (R04956, EC 1.3.1.10). Catalysed by enoyl-[acyl-carrier protein] reductase I: A7E77_04795.
9. Hexanoyl-[acp] + Malonyl-[acyl-carrier protein] => 3-Oxooctanoyl-[acp]. Hexanoyl-[acp] + Malonyl-[acyl-carrier protein] <=> 3-Oxooctanoyl-[acp] + CO2 + Acyl-carrier protein (R04957, EC 2.3.1.179). Catalysed by 3-oxoacyl-[acyl-carrier-protein] synthase II: A7E77_00515.
10. 3-Oxooctanoyl-[acp] => (3R)-3-Hydroxyoctanoyl-[acyl-carrier protein]. (3R)-3-Hydroxyoctanoyl-[acyl-carrier protein] + NADP+ <=> 3-Oxooctanoyl-[acp] + NADPH + H+ (R04536, EC 1.1.1.100). Catalysed by 3-oxoacyl-[acyl-carrier protein] reductase: A7E77_00525, A7E77_03830, A7E77_10940, A7E77_13700.
11. (3R)-3-Hydroxyoctanoyl-[acyl-carrier protein] => trans-Oct-2-enoyl-[acp]. (3R)-3-Hydroxyoctanoyl-[acyl-carrier protein] <=> trans-Oct-2-enoyl-[acp] + H2O (R04537, EC 4.2.1.59). Catalysed by 3-hydroxyacyl-[acyl-carrier-protein] dehydratase: A7E77_13515.
12. trans-Oct-2-enoyl-[acp] => Octanoyl-[acp]. Octanoyl-[acp] + NAD+ <=> trans-Oct-2-enoyl-[acp] + NADH + H+ (R04958, EC 1.3.1.9). Catalysed by enoyl-[acyl-carrier protein] reductase I: A7E77_04795; enoyl-[acyl-carrier protein] reductase II: A7E77_08030. Alternatively: Octanoyl-[acp] + NADP+ <=> trans-Oct-2-enoyl-[acp] + NADPH + H+ (R04959, EC 1.3.1.10). Catalysed by enoyl-[acyl-carrier protein] reductase I: A7E77_04795.
13. Octanoyl-[acp] + Malonyl-[acyl-carrier protein] => 3-Oxodecanoyl-[acp]. Octanoyl-[acp] + Malonyl-[acyl-carrier protein] <=> 3-Oxodecanoyl-[acp] + CO2 + Acyl-carrier protein (R04960, EC 2.3.1.179). Catalysed by 3-oxoacyl-[acyl-carrier-protein] synthase II: A7E77_00515.
14. 3-Oxodecanoyl-[acp] => (3R)-3-Hydroxydecanoyl-[acyl-carrier protein]. (3R)-3-Hydroxydecanoyl-[acyl-carrier protein] + NADP+ <=> 3-Oxodecanoyl-[acp] + NADPH (R04534, EC 1.1.1.100). Catalysed by 3-oxoacyl-[acyl-carrier protein] reductase: A7E77_00525, A7E77_03830, A7E77_10940, A7E77_13700.
15. (3R)-3-Hydroxydecanoyl-[acyl-carrier protein] => trans-Dec-2-enoyl-[acp]. (3R)-3-Hydroxydecanoyl-[acyl-carrier protein] <=> trans-Dec-2-enoyl-[acp] + H2O (R04535, EC 4.2.1.59). Catalysed by 3-hydroxyacyl-[acyl-carrier-protein] dehydratase: A7E77_13515.
16. trans-Dec-2-enoyl-[acp] => Decanoyl-[acp]. Decanoyl-[acp] + NAD+ <=> trans-Dec-2-enoyl-[acp] + NADH + H+ (R04961, EC 1.3.1.9). Catalysed by enoyl-[acyl-carrier protein] reductase I: A7E77_04795; enoyl-[acyl-carrier protein] reductase II: A7E77_08030. Alternatively: Decanoyl-[acp] + NADP+ <=> trans-Dec-2-enoyl-[acp] + NADPH + H+ (R04962, EC 1.3.1.10). Catalysed by enoyl-[acyl-carrier protein] reductase I: A7E77_04795.
17. Decanoyl-[acp] + Malonyl-[acyl-carrier protein] => 3-Oxododecanoyl-[acp]. Decanoyl-[acp] + Malonyl-[acyl-carrier protein] <=> 3-Oxododecanoyl-[acp] + CO2 + Acyl-carrier protein (R04963, EC 2.3.1.179). Catalysed by 3-oxoacyl-[acyl-carrier-protein] synthase II: A7E77_00515.
18. 3-Oxododecanoyl-[acp] => (3R)-3-Hydroxydodecanoyl-[acyl-carrier protein]. (3R)-3-Hydroxydodecanoyl-[acyl-carrier protein] + NADP+ <=> 3-Oxododecanoyl-[acp] + NADPH + H+ (R04964, EC 1.1.1.100). Catalysed by 3-oxoacyl-[acyl-carrier protein] reductase: A7E77_00525, A7E77_03830, A7E77_10940, A7E77_13700.
19. (3R)-3-Hydroxydodecanoyl-[acyl-carrier protein] => trans-Dodec-2-enoyl-[acp]. (3R)-3-Hydroxydodecanoyl-[acyl-carrier protein] <=> trans-Dodec-2-enoyl-[acp] + H2O (R04965, EC 4.2.1.59). Catalysed by 3-hydroxyacyl-[acyl-carrier-protein] dehydratase: A7E77_13515.
20. trans-Dodec-2-enoyl-[acp] => Dodecanoyl-[acyl-carrier protein]. Dodecanoyl-[acyl-carrier protein] + NAD+ <=> trans-Dodec-2-enoyl-[acp] + NADH + H+ (R04724, EC 1.3.1.9). Catalysed by enoyl-[acyl-carrier protein] reductase I: A7E77_04795; enoyl-[acyl-carrier protein] reductase II: A7E77_08030. Alternatively: Dodecanoyl-[acyl-carrier protein] + NADP+ <=> trans-Dodec-2-enoyl-[acp] + NADPH + H+ (R04725, EC 1.3.1.10). Catalysed by enoyl-[acyl-carrier protein] reductase I: A7E77_04795.
21. Dodecanoyl-[acyl-carrier protein] + Malonyl-[acyl-carrier protein] => 3-Oxotetradecanoyl-[acp]. Dodecanoyl-[acyl-carrier protein] + Malonyl-[acyl-carrier protein] <=> 3-Oxotetradecanoyl-[acp] + CO2 + Acyl-carrier protein (R04726, EC 2.3.1.179). Catalysed by 3-oxoacyl-[acyl-carrier-protein] synthase II: A7E77_00515.
22. 3-Oxotetradecanoyl-[acp] => (3R)-3-Hydroxytetradecanoyl-[acyl-carrier protein]. (3R)-3-Hydroxytetradecanoyl-[acyl-carrier protein] + NADP+ <=> 3-Oxotetradecanoyl-[acp] + NADPH + H+ (R04566, EC 1.1.1.100). Catalysed by 3-oxoacyl-[acyl-carrier protein] reductase: A7E77_00525, A7E77_03830, A7E77_10940, A7E77_13700.
23. (3R)-3-Hydroxytetradecanoyl-[acyl-carrier protein] => trans-Tetradec-2-enoyl-[acp]. (3R)-3-Hydroxytetradecanoyl-[acyl-carrier protein] <=> trans-Tetradec-2-enoyl-[acp] + H2O (R04568, EC 4.2.1.59). Catalysed by 3-hydroxyacyl-[acyl-carrier-protein] dehydratase: A7E77_13515.
24. trans-Tetradec-2-enoyl-[acp] => Tetradecanoyl-[acp]. Tetradecanoyl-[acp] + NAD+ <=> trans-Tetradec-2-enoyl-[acp] + NADH + H+ (R04966, EC 1.3.1.9). Catalysed by enoyl-[acyl-carrier protein] reductase I: A7E77_04795; enoyl-[acyl-carrier protein] reductase II: A7E77_08030. Alternatively: Tetradecanoyl-[acp] + NADP+ <=> trans-Tetradec-2-enoyl-[acp] + NADPH + H+ (R04967, EC 1.3.1.10). Catalysed by enoyl-[acyl-carrier protein] reductase I: A7E77_04795.
25. Tetradecanoyl-[acp] + Malonyl-[acyl-carrier protein] => 3-Oxohexadecanoyl-[acp]. Tetradecanoyl-[acp] + Malonyl-[acyl-carrier protein] <=> 3-Oxohexadecanoyl-[acp] + CO2 + Acyl-carrier protein (R04968, EC 2.3.1.179). Catalysed by 3-oxoacyl-[acyl-carrier-protein] synthase II: A7E77_00515.
26. 3-Oxohexadecanoyl-[acp] => (3R)-3-Hydroxypalmitoyl-[acyl-carrier protein]. (3R)-3-Hydroxypalmitoyl-[acyl-carrier protein] + NADP+ <=> 3-Oxohexadecanoyl-[acp] + NADPH + H+ (R04543, EC 1.1.1.100). Catalysed by 3-oxoacyl-[acyl-carrier protein] reductase: A7E77_00525, A7E77_03830, A7E77_10940, A7E77_13700.
27. (3R)-3-Hydroxypalmitoyl-[acyl-carrier protein] => trans-Hexadec-2-enoyl-[acp]. (3R)-3-Hydroxypalmitoyl-[acyl-carrier protein] <=> trans-Hexadec-2-enoyl-[acp] + H2O (R04544, EC 4.2.1.59). Catalysed by 3-hydroxyacyl-[acyl-carrier-protein] dehydratase: A7E77_13515.
28. trans-Hexadec-2-enoyl-[acp] => Hexadecanoyl-[acp]. Hexadecanoyl-[acp] + NAD+ <=> trans-Hexadec-2-enoyl-[acp] + NADH + H+ (R04969, EC 1.3.1.9). Catalysed by enoyl-[acyl-carrier protein] reductase I: A7E77_04795; enoyl-[acyl-carrier protein] reductase II: A7E77_08030. Alternatively: Hexadecanoyl-[acp] + NADP+ <=> trans-Hexadec-2-enoyl-[acp] + NADPH + H+ (R04970, EC 1.3.1.10). Catalysed by enoyl-[acyl-carrier protein] reductase I: A7E77_04795.

beta-Oxidation (module M00087, complete in this genome)
1. Palmitoyl-CoA => trans-Hexadec-2-enoyl-CoA. Palmitoyl-CoA + FAD <=> trans-Hexadec-2-enoyl-CoA + FADH2 (R01279, EC 1.3.8.7). Catalysed by acyl-CoA dehydrogenase: A7E77_01330, A7E77_10435, A7E77_13590.
2. trans-Hexadec-2-enoyl-CoA <=> (S)-3-Hydroxyhexadecanoyl-CoA. (S)-3-Hydroxyhexadecanoyl-CoA <=> trans-Hexadec-2-enoyl-CoA + H2O (R04738, EC 4.2.1.17). Catalysed by enoyl-CoA hydratase: A7E77_03930.
3. (S)-3-Hydroxyhexadecanoyl-CoA <=> 3-Oxopalmitoyl-CoA. (S)-3-Hydroxyhexadecanoyl-CoA + NAD+ <=> 3-Oxopalmitoyl-CoA + NADH + H+ (R04737, EC 1.1.1.35). Catalysed by 3-hydroxyacyl-CoA dehydrogenase: A7E77_01280, A7E77_14475.
4. 3-Oxopalmitoyl-CoA <=> Tetradecanoyl-CoA + Acetyl-CoA. Tetradecanoyl-CoA + Acetyl-CoA <=> CoA + 3-Oxopalmitoyl-CoA (R03991, EC 2.3.1.16). Catalysed by acetyl-CoA acyltransferase: A7E77_09335, A7E77_10415, A7E77_14480.
5. Tetradecanoyl-CoA => trans-Tetradec-2-enoyl-CoA. Tetradecanoyl-CoA + FAD <=> trans-Tetradec-2-enoyl-CoA + FADH2 (R03990, EC 1.3.8.7). Catalysed by acyl-CoA dehydrogenase: A7E77_01330, A7E77_10435, A7E77_13590.
6. trans-Tetradec-2-enoyl-CoA <=> (S)-3-Hydroxytetradecanoyl-CoA. (S)-3-Hydroxytetradecanoyl-CoA <=> trans-Tetradec-2-enoyl-CoA + H2O (R04740, EC 4.2.1.17). Catalysed by enoyl-CoA hydratase: A7E77_03930.
7. (S)-3-Hydroxytetradecanoyl-CoA <=> 3-Oxotetradecanoyl-CoA. (S)-3-Hydroxytetradecanoyl-CoA + NAD+ <=> 3-Oxotetradecanoyl-CoA + NADH (R04739, EC 1.1.1.35). Catalysed by 3-hydroxyacyl-CoA dehydrogenase: A7E77_01280, A7E77_14475.
8. 3-Oxotetradecanoyl-CoA <=> Lauroyl-CoA + Acetyl-CoA. Lauroyl-CoA + Acetyl-CoA <=> CoA + 3-Oxotetradecanoyl-CoA (R03858, EC 2.3.1.16). Catalysed by acetyl-CoA acyltransferase: A7E77_09335, A7E77_10415, A7E77_14480.
9. Lauroyl-CoA => 2-trans-Dodecenoyl-CoA. Lauroyl-CoA + FAD <=> 2-trans-Dodecenoyl-CoA + FADH2 (R03857, EC 1.3.8.7). Catalysed by acyl-CoA dehydrogenase: A7E77_01330, A7E77_10435, A7E77_13590.
10. 2-trans-Dodecenoyl-CoA <=> (S)-3-Hydroxydodecanoyl-CoA. (S)-3-Hydroxydodecanoyl-CoA <=> 2-trans-Dodecenoyl-CoA + H2O (R04170, EC 4.2.1.17). Catalysed by enoyl-CoA hydratase: A7E77_03930.
11. (S)-3-Hydroxydodecanoyl-CoA <=> 3-Oxododecanoyl-CoA. (S)-3-Hydroxydodecanoyl-CoA + NAD+ <=> 3-Oxododecanoyl-CoA + NADH + H+ (R04741, EC 1.1.1.35). Catalysed by 3-hydroxyacyl-CoA dehydrogenase: A7E77_01280, A7E77_14475.
12. 3-Oxododecanoyl-CoA <=> Decanoyl-CoA + Acetyl-CoA. Decanoyl-CoA + Acetyl-CoA <=> CoA + 3-Oxododecanoyl-CoA (R04742, EC 2.3.1.16). Catalysed by acetyl-CoA acyltransferase: A7E77_09335, A7E77_10415, A7E77_14480.
13. Decanoyl-CoA => trans-Dec-2-enoyl-CoA. Decanoyl-CoA + FAD <=> trans-Dec-2-enoyl-CoA + FADH2 (R04754, EC 1.3.8.7). Catalysed by acyl-CoA dehydrogenase: A7E77_01330, A7E77_10435, A7E77_13590.
14. trans-Dec-2-enoyl-CoA <=> (S)-Hydroxydecanoyl-CoA. (S)-Hydroxydecanoyl-CoA <=> trans-Dec-2-enoyl-CoA + H2O (R04744, EC 4.2.1.17). Catalysed by enoyl-CoA hydratase: A7E77_03930.
15. (S)-Hydroxydecanoyl-CoA <=> 3-Oxodecanoyl-CoA. (S)-Hydroxydecanoyl-CoA + NAD+ <=> 3-Oxodecanoyl-CoA + NADH + H+ (R04743, EC 1.1.1.35). Catalysed by 3-hydroxyacyl-CoA dehydrogenase: A7E77_01280, A7E77_14475.
16. 3-Oxodecanoyl-CoA <=> Octanoyl-CoA + Acetyl-CoA. Octanoyl-CoA + Acetyl-CoA <=> CoA + 3-Oxodecanoyl-CoA (R03778, EC 2.3.1.16). Catalysed by acetyl-CoA acyltransferase: A7E77_09335, A7E77_10415, A7E77_14480.
17. Octanoyl-CoA => trans-Oct-2-enoyl-CoA. Octanoyl-CoA + FAD <=> trans-Oct-2-enoyl-CoA + FADH2 (R03777, EC 1.3.8.7). Catalysed by acyl-CoA dehydrogenase: A7E77_01330, A7E77_10435, A7E77_13590.
18. trans-Oct-2-enoyl-CoA <=> (S)-3-Hydroxyoctanoyl-CoA. (S)-3-Hydroxyoctanoyl-CoA <=> trans-Oct-2-enoyl-CoA + H2O (R04746, EC 4.2.1.17). Catalysed by enoyl-CoA hydratase: A7E77_03930.
19. (S)-3-Hydroxyoctanoyl-CoA <=> 3-Oxooctanoyl-CoA. (S)-3-Hydroxyoctanoyl-CoA + NAD+ <=> 3-Oxooctanoyl-CoA + NADH + H+ (R04745, EC 1.1.1.35). Catalysed by 3-hydroxyacyl-CoA dehydrogenase: A7E77_01280, A7E77_14475.
20. 3-Oxooctanoyl-CoA <=> Hexanoyl-CoA + Acetyl-CoA. Hexanoyl-CoA + Acetyl-CoA <=> CoA + 3-Oxooctanoyl-CoA (R04747, EC 2.3.1.16). Catalysed by acetyl-CoA acyltransferase: A7E77_09335, A7E77_10415, A7E77_14480.
21. Hexanoyl-CoA => trans-Hex-2-enoyl-CoA. Hexanoyl-CoA + FAD <=> trans-Hex-2-enoyl-CoA + FADH2 (R04751, EC 1.3.8.7). Catalysed by acyl-CoA dehydrogenase: A7E77_01330, A7E77_10435, A7E77_13590.
22. trans-Hex-2-enoyl-CoA <=> (S)-Hydroxyhexanoyl-CoA. (S)-Hydroxyhexanoyl-CoA <=> trans-Hex-2-enoyl-CoA + H2O (R04749, EC 4.2.1.17). Catalysed by enoyl-CoA hydratase: A7E77_03930.
23. (S)-Hydroxyhexanoyl-CoA <=> 3-Oxohexanoyl-CoA. (S)-Hydroxyhexanoyl-CoA + NAD+ <=> 3-Oxohexanoyl-CoA + NADH + H+ (R04748, EC 1.1.1.35). Catalysed by 3-hydroxyacyl-CoA dehydrogenase: A7E77_01280, A7E77_14475.
24. 3-Oxohexanoyl-CoA <=> Butanoyl-CoA + Acetyl-CoA. Acetyl-CoA + Butanoyl-CoA <=> CoA + 3-Oxohexanoyl-CoA (R01177, EC 2.3.1.16, 2.3.1.9). Catalysed by acetyl-CoA C-acetyltransferase: A7E77_09120, A7E77_09335, A7E77_10415, A7E77_12100; acetyl-CoA acyltransferase: A7E77_09335, A7E77_10415, A7E77_14480.
25. Butanoyl-CoA <=> Crotonoyl-CoA. Butanoyl-CoA + FAD <=> FADH2 + Crotonoyl-CoA (R01175, EC 1.3.8.7). Catalysed by acyl-CoA dehydrogenase: A7E77_01330, A7E77_10435, A7E77_13590.
26. Crotonoyl-CoA <=> (S)-3-Hydroxybutanoyl-CoA. (S)-3-Hydroxybutanoyl-CoA <=> Crotonoyl-CoA + H2O (R03026, EC 4.2.1.17). Catalysed by enoyl-CoA hydratase: A7E77_03930.
27. (S)-3-Hydroxybutanoyl-CoA <=> Acetoacetyl-CoA. (S)-3-Hydroxybutanoyl-CoA + NAD+ <=> Acetoacetyl-CoA + NADH + H+ (R01975, EC 1.1.1.35). Catalysed by 3-hydroxyacyl-CoA dehydrogenase: A7E77_01280, A7E77_14475.
28. Acetoacetyl-CoA <=> Acetyl-CoA. 2 Acetyl-CoA <=> CoA + Acetoacetyl-CoA (R00238, EC 2.3.1.16, 2.3.1.9). Catalysed by acetyl-CoA C-acetyltransferase: A7E77_09120, A7E77_09335, A7E77_10415, A7E77_12100; acetyl-CoA acyltransferase: A7E77_09335, A7E77_10415, A7E77_14480.

Fatty acid biosynthesis, initiation (module M00082, complete in this genome)
1. Acetyl-CoA => Malonyl-CoA. ATP + Acetyl-CoA + HCO3- <=> ADP + Orthophosphate + Malonyl-CoA (R00742, EC 6.4.1.2). Catalysed by acetyl-CoA carboxylase, biotin carboxylase subunit: A7E77_10110; acetyl-CoA carboxylase carboxyl transferase subunit alpha: A7E77_14225; acetyl-CoA carboxylase carboxyl transferase subunit beta: A7E77_14105; acetyl-CoA carboxylase biotin carboxyl carrier protein: A7E77_10115.
2. Malonyl-CoA => Malonyl-[acyl-carrier protein]. Malonyl-CoA + Acyl-carrier protein <=> CoA + Malonyl-[acyl-carrier protein] (R01626, EC 2.3.1.39). Catalysed by [acyl-carrier-protein] S-malonyltransferase: A7E77_00535.
3. From the substrate of step 1: Acetyl-CoA => Acetyl-[acyl-carrier protein]. Reaction R01624. No gene is listed for this step.
4. Acetyl-[acyl-carrier protein] + Malonyl-[acyl-carrier protein] => Acetoacetyl-[acp]. Reaction R04355 (A7E77_00515), as in step 1 of module M00083.
  Alternative to steps 3-4: Acetyl-CoA + Malonyl-[acyl-carrier protein] => Acetoacetyl-[acp]. Acetyl-CoA + Malonyl-[acyl-carrier protein] <=> Acetoacetyl-[acp] + CoA + CO2 (R10707, EC 2.3.1.180). Catalysed by 3-oxoacyl-[acyl-carrier-protein] synthase III: A7E77_08375.

Further reactions
  Hexadecanoic acid => Palmitoyl-CoA. ATP + Hexadecanoic acid + CoA <=> AMP + Palmitoyl-CoA + Diphosphate (R01280, EC 6.2.1.3). Catalysed by long-chain-fatty-acid---CoA ligase: A7E77_13105, A7E77_14485.
  Hexadecanoyl-[acp] => 3-Oxostearoyl-[acp]. Hexadecanoyl-[acp] + Malonyl-[acyl-carrier protein] <=> 3-Oxostearoyl-[acp] + Acyl-carrier protein + CO2 (R07762, EC 2.3.1.179). Catalysed by 3-oxoacyl-[acyl-carrier-protein] synthase II: A7E77_00515.
  3-Oxostearoyl-[acp] => (3R)-3-Hydroxyoctadecanoyl-[acyl-carrier protein]. 3-Oxostearoyl-[acp] + NADPH + H+ <=> (3R)-3-Hydroxyoctadecanoyl-[acyl-carrier protein] + NADP+ (R07763, EC 1.1.1.100). Catalysed by 3-oxoacyl-[acyl-carrier protein] reductase: A7E77_00525, A7E77_03830, A7E77_10940, A7E77_13700.
  (3R)-3-Hydroxyoctadecanoyl-[acyl-carrier protein] => (2E)-Octadecenoyl-[acp]. (3R)-3-Hydroxyoctadecanoyl-[acyl-carrier protein] <=> (2E)-Octadecenoyl-[acp] + H2O (R07764, EC 2.3.1.-, 4.2.1.-). Catalysed by 3-hydroxyacyl-[acyl-carrier-protein] dehydratase: A7E77_13515.
  (2E)-Octadecenoyl-[acp] => Octadecanoyl-[acyl-carrier protein]. (2E)-Octadecenoyl-[acp] + NADH + H+ <=> Octadecanoyl-[acyl-carrier protein] + NAD+ (R07765, EC 1.3.1.9). Catalysed by enoyl-[acyl-carrier protein] reductase I: A7E77_04795; enoyl-[acyl-carrier protein] reductase II: A7E77_08030.

Modules complete in this genome
  beta-Oxidation, acyl-CoA synthesis (M00086)
  Fatty acid biosynthesis, initiation (M00082)
  Fatty acid biosynthesis, elongation (M00083)
  beta-Oxidation (M00087)

Related pathways
  Citrate cycle (TCA cycle)
